AGORA2 Escherichia coli EC1738: Urea cycle
Organism: Escherichia coli EC1738
9 reactions and 19 genes.

1. N-acetylglutamate synthase (ACGS), EC 2.3.1.1
   Acetyl-CoA + L-glutamate => N-acetyl-L-glutamate(2-) + CoA + H+  (cytosol)
   Genes: 1005535.3.3798_1.peg
   MetaNetX MNXR30582

2. Acetylornithine deacetylase, reversible (ACODAr), EC 3.5.1.14, 3.5.1.16
   N(2)-acetyl-L-ornithine + H2O <=> Acetate + Ornithine  (cytosol)
   Genes: 1005535.3.2034.peg or 1005535.3.2536_10.peg or 1005535.3.3629.peg or 1005535.3.4418.peg
   MetaNetX MNXR30607

3. Glycine Amidinotransferase, Cytosolic (GLYAMDTRc), EC 2.1.4.1
   L-arginine + Glycine <=> guanidinoacetic acid + Ornithine  (cytosol)
   Genes: ECEC1738_RS25080 or ECEC1738_RS20145 or ECEC1738_RS09510 or ECEC1738_RS24000
   MetaNetX MNXR100312

4. ornithine carbamoyltransferase (OCBT), EC 2.1.3.3
   Carbamoyl phosphate + Ornithine <=> L-citrulline + H+ + phosphate  (cytosol)
   Genes: 1005535.3.91_21.peg
   MetaNetX MNXR51003

5. Ornithine Decarboxylase (ORNDC), EC 4.1.1.17
   H+ + Ornithine => CO2 + Putrescine  (cytosol)
   Genes: (WP_000839815.1 or ECEC1738_RS07190 or WP_001292415.1 or ECEC1738_RS00040) or (ECEC1738_RS07875 or WP_001120698.1)
   Rhea 22967; KEGG R00670; MetaNetX MNXR102209

6. Spermidine Synthase (SPMS), EC 2.5.1.16
   S-Adenosylmethioninamine + Putrescine => 5-Methylthioadenosine + H+ + Spermidine  (cytosol)
   Genes: ECEC1738_RS23455
   KEGG R01920; MetaNetX MNXR95860

7. N-acetyl-g-glutamyl-phosphate reductase (AGPR), EC 1.2.1.38
   2-acetamido-5-oxopentanoate + NADP+ + phosphate <=> N-acetyl-L-gamma-glutamyl phosphate(3-) + H+ + NADPH  (cytosol)
   Genes: 1005535.3.25.peg
   MetaNetX MNXR571

8. L-Glutamate 5-Semialdehyde Dehydratase (Spontaneous) (G5SADs)
   L-Glutamate 5-semialdehyde => 1-Pyrroline-5-carboxylate + H2O + H+  (cytosol)
   Rhea 28237; KEGG R03314; MetaNetX MNXR99897

9. L-Glutamine:Pyruvate Aminotransferase (r0156), EC 2.6.1.15
   L-glutamine + Pyruvate => 2-oxoglutaramate + L-alanine  (cytosol)
   Genes: WP_000069223.1
   KEGG R00576; MetaNetX MNXR105309

Genes: 1005535.3.3798_1.peg, 1005535.3.2034.peg, 1005535.3.2536_10.peg, 1005535.3.3629.peg, 1005535.3.4418.peg, 1005535.3.25.peg, ECEC1738_RS25080, ECEC1738_RS20145, ECEC1738_RS09510, ECEC1738_RS24000, 1005535.3.91_21.peg, WP_000839815.1, ECEC1738_RS07190, WP_001292415.1, ECEC1738_RS00040, ECEC1738_RS07875, WP_001120698.1, ECEC1738_RS23455, WP_000069223.1